Terpenoid backbone biosynthesis in Gardnerella vaginalis
Subsystem of 2702.269 (emmamglass/Gardnerella_Pangenome), a genome-scale metabolic model of Gardnerella vaginalis. It holds 9 reactions and 6 genes.
The model file names no subsystems; reactions are grouped by the subsystem or pathway that their identifiers have in BiGG, VMH, KEGG or MetaCyc, so a group may be only a fragment of its pathway.
The model names genes by KEGG entries, such as tfr:BR63_04245. These are probably homologs, not this organism's own genes.

1. (E)-4-hydroxy-3-methylbut-2-en-1-yl diphosphate reductase, EC 1.17.1.2
   1-Hydroxy-2-methyl-2-butenyl 4-diphosphate + NADH + H+ => DMAPP + H2O + NAD  (cytosol)
   Genes: tfr:BR63_04245

2. Isopentenylpyrophosphate Isomerase, EC 5.3.3.2
   Isopentenyldiphosphate <=> DMAPP  (cytosol)
   Genes: gvg:HMPREF0421_21151

3. (2E,6E)-farnesyl diphosphate synthetase, EC 2.5.1.1
   Isopentenyldiphosphate + DMAPP => PPi + H+ + Geranyldiphosphate  (cytosol)
   Genes: gvg:HMPREF0421_20604

4. (2E,6E)-farnesyl diphosphate synthase, EC 2.5.1.10
   Geranyldiphosphate + Isopentenyldiphosphate => Farnesyldiphosphate + PPi + H+  (cytosol)
   Genes: gvg:HMPREF0421_20604

5. Trans,Trans-Farnesyl-Diphosphate:Isopentenyl-Diphosphate Farnesyltranstransferase, EC 2.5.1.29
   Isopentenyldiphosphate + Farnesyldiphosphate => Geranylgeranyl diphosphate + PPi + H+  (cytosol)
   Genes: gvg:HMPREF0421_20604

6. (E)-4-hydroxy-3-methylbut-2-en-1-yl diphosphate reductase, EC 1.17.1.2
   NADPH + H+ + 1-Hydroxy-2-methyl-2-butenyl 4-diphosphate => Isopentenyldiphosphate + H2O + NADP  (cytosol)
   Genes: tfr:BR63_04245

7. Di-Trans,Poly-Cis-Decaprenyl-Diphosphate:Isopentenyl-Diphosphate, EC 2.5.1.31
   trans,trans,cis-Geranylgeranyl diphosphate + 7 Isopentenyldiphosphate => 7 PPi + 7 H+ + Bactoprenyl diphosphate  (cytosol)
   Genes: gvg:HMPREF0421_20508

8. Hydroxymethylglutaryl-Coa Reductase, EC 1.1.1.88
   2 NAD + CoA + Mevalonic acid <=> 2 NADH + 2 H+ + HMG-CoA  (cytosol)
   Genes: gvg:HMPREF0421_21108

9. Atp:(R)-5-Diphosphomevalonate Carboxy-Lyase (Adding Atp; Isopentenyl-Diphosphate-Forming), EC 4.1.1.33
   5-diphosphomevalonate + ATP => Isopentenyldiphosphate + ADP + Phosphate + CO2  (cytosol)
   Genes: gvg:HMPREF0421_21152